GCA_000011065.1 (dienerlab/2026_strain_course): glycine betaine degradation I
Organism: an organism or community that the file does not name
3 reactions and 1 gene.

reaction | equation | compartment | EC | gene rule | PMID
2-iminopropanoate deaminase | H2O + 2-iminiopropanoate → Pyruvate + NH3 | cytosol | 3.5.99.10 | - | -
5,10-Methylenetetrahydrofolate:glycine hydroxymethyltransferase | H2O + Glycine + 5-10-Methylenetetrahydrofolate ⇌ L-Serine + Tetrahydrofolate | cytosol | 2.1.2.1 | AE015928_1_757 | -
5,10-methylenetetrahydromethanopterin:glycine hydroxymethyltransferase | L-Serine + H4MPT → H2O + Glycine + 5,10-Methylenetetrahydromethanopterin | cytosol | 2.1.2.1 | AE015928_1_757 | - Closed in the default model.